Transport in Helicobacter pylori 26695
Subsystem of Helicobacter_pylori_26695_SEED_model (yw595/SEED), a genome-scale metabolic model of Helicobacter pylori 26695. It holds 80 reactions and 24 genes.
The model file names no subsystems; reactions are grouped by the subsystem or pathway that their identifiers have in BiGG, VMH, KEGG or MetaCyc, so a group may be only a fragment of its pathway.

reaction | equation | compartment | EC | gene rule | PMID
Urea transport via facilitate diffusion | Urea [extracellular] <=> Urea [cytosol] | several | - | peg.69 | -
DADNt2 | H+ [extracellular] + Deoxyadenosine [extracellular] <=> H+ [cytosol] + Deoxyadenosine [cytosol] | several | - | peg.1167 | -
L-Histidine-ABC transport | H2O [cytosol] + ATP [cytosol] + L-Histidine [extracellular] => ADP [cytosol] + Phosphate [cytosol] + H+ [cytosol] + L-Histidine [cytosol] | several | 3.6.3.21 | unknown gene | -
ornithine transport in via proton symport | Ornithine [extracellular] + H+ [extracellular] => Ornithine [cytosol] + H+ [cytosol] | several | - | peg.1004 | -
ADNt2r | H+ [extracellular] + Adenosine [extracellular] <=> H+ [cytosol] + Adenosine [cytosol] | several | - | peg.1167 | -
formate transport via diffusion | Formate [extracellular] <=> Formate [cytosol] | several | - | unknown gene | -
Hypoxanthine transport | HYXN [extracellular] <=> HYXN [cytosol] | several | - | unknown gene | -
Pyruvate transport via proton symport | Pyruvate [extracellular] + H+ [extracellular] <=> Pyruvate [cytosol] + H+ [cytosol] | several | - | unknown gene | -
nmntp | H+ [extracellular] + Nicotinamide ribonucleotide [extracellular] <=> H+ [cytosol] + Nicotinamide ribonucleotide [cytosol] | several | - | peg.1278 | -
Thiamin-ABC transport | H2O [cytosol] + ATP [cytosol] + Thiamin [extracellular] => ADP [cytosol] + Phosphate [cytosol] + H+ [cytosol] + Thiamin [cytosol] | several | 7.6.2.p | unknown gene | -
ethanol reversible transport via proton symport | H+ [extracellular] + Ethanol [extracellular] <=> H+ [cytosol] + Ethanol [cytosol] | several | - | unknown gene | -
L-asparagine transport in via proton symport | H+ [extracellular] + L-Asparagine [extracellular] <=> H+ [cytosol] + L-Asparagine [cytosol] | several | - | peg.716 | -
iron (II) transport via ABC system | H2O [cytosol] + ATP [cytosol] + Fe2+ [extracellular] => ADP [cytosol] + Phosphate [cytosol] + H+ [cytosol] + Fe2+ [cytosol] | several | - | peg.679 | -
glycine transport in/out via proton symport | Glycine [extracellular] + H+ [extracellular] <=> Glycine [cytosol] + H+ [cytosol] | several | 2.A.3.1.- | peg.931 | -
PHEt6 | L-Phenylalanine [extracellular] + H+ [extracellular] <=> L-Phenylalanine [cytosol] + H+ [cytosol] | several | 2.A.3.1.- | unknown gene | -
D-serine transport in/out via proton symport | H+ [extracellular] + D-Serine [extracellular] <=> H+ [cytosol] + D-Serine [cytosol] | several | 2.A.3.1.- | peg.931 | -
Deoxycytidine ion-coupled transport | H+ [extracellular] + Deoxycytidine [extracellular] <=> H+ [cytosol] + Deoxycytidine [cytosol] | several | - | peg.1167 | -
L-asparagine transport via ABC system | H2O [cytosol] + ATP [cytosol] + L-Asparagine [extracellular] => ADP [cytosol] + Phosphate [cytosol] + H+ [cytosol] + L-Asparagine [cytosol] | several | 3.6.3.21 | unknown gene | -
deoxyuridine transport in via proton symport | H+ [extracellular] + Deoxyuridine [extracellular] <=> H+ [cytosol] + Deoxyuridine [cytosol] | several | - | peg.1167 | -
Cytidine ion-coupled transport | H+ [extracellular] + Cytidine [extracellular] <=> H+ [cytosol] + Cytidine [cytosol] | several | - | peg.1167 | -
GLUt2 | L-Glutamate [extracellular] + H+ [extracellular] <=> L-Glutamate [cytosol] + H+ [cytosol] | several | - | peg.1493 | -
ADtr | Acetamide [extracellular] <=> Acetamide [cytosol] | several | - | unknown gene | -
Thymidine ion-coupled transport | H+ [extracellular] + Thymidine [extracellular] <=> H+ [cytosol] + Thymidine [cytosol] | several | - | peg.1167 | -
L-Leucine-ABC transport | H2O [cytosol] + ATP [cytosol] + L-Leucine [extracellular] => ADP [cytosol] + Phosphate [cytosol] + H+ [cytosol] + L-Leucine [cytosol] | several | 3.6.3.22 | unknown gene | -
L-tryptophan transport in via proton symport | L-Tryptophan [extracellular] + H+ [extracellular] <=> L-Tryptophan [cytosol] + H+ [cytosol] | several | 2.A.3.1.- | unknown gene | -
L-Glutamine-ABC transport | H2O [cytosol] + ATP [cytosol] + L-Glutamine [extracellular] => ADP [cytosol] + Phosphate [cytosol] + L-Glutamine [cytosol] + H+ [cytosol] | several | 3.6.3.21, 7.4.2.1 | peg.1158 | -
Na+:proline symport | L-Proline [extracellular] + Na+_Na [extracellular] <=> L-Proline [cytosol] + Na+_Na [cytosol] | several | - | peg.54 | -
L-proline transport in via proton symport | H+ [extracellular] + L-Proline [extracellular] <=> H+ [cytosol] + L-Proline [cytosol] | several | - | peg.925 | -
Sodium-alaninie symporter | L-Alanine [extracellular] + Na+_Na [extracellular] <=> L-Alanine [cytosol] + Na+_Na [cytosol] | several | - | peg.931 | -
L-alanine transport in via proton symport | L-Alanine [extracellular] + H+ [extracellular] <=> L-Alanine [cytosol] + H+ [cytosol] | several | - | peg.931 | -
Proton sodium antiport | H+ [cytosol] + Na+_Na [extracellular] <=> H+ [extracellular] + Na+_Na [cytosol] | several | - | peg.1170 | -
H2CO3 transport | H2CO3 [cytosol] => H2CO3 [extracellular] | several | - | unknown gene | -
Guanosine ion-coupled transport | H+ [extracellular] + Guanosine [extracellular] <=> H+ [cytosol] + Guanosine [cytosol] | several | - | unknown gene | -
Ammonia transport via diffusion | NH3 [extracellular] <=> NH3 [cytosol] | several | - | unknown gene | -
SERt2 | L-Serine [extracellular] + H+ [extracellular] <=> L-Serine [cytosol] + H+ [cytosol] | several | 2.A.42.-.- | peg.131 | -
acetate transport in/out via proton symport | Acetate [extracellular] + H+ [extracellular] <=> Acetate [cytosol] + H+ [cytosol] | several | 2.A.1.13.- | unknown gene | -
Guanine transport | Guanine [extracellular] <=> Guanine [cytosol] | several | - | unknown gene | -
L-lactate reversible transport via proton symport | H+ [extracellular] + L-Lactate [extracellular] <=> H+ [cytosol] + L-Lactate [cytosol] | several | - | peg.139 | -
Heme-ABC transport | H2O [cytosol] + ATP [cytosol] + Heme [extracellular] => ADP [cytosol] + Phosphate [cytosol] + Heme [cytosol] + H+ [cytosol] | several | - | unknown gene | -
OROATP | H+ [extracellular] + Orotate [extracellular] <=> H+ [cytosol] + Orotate [cytosol] | several | - | unknown gene | -
PIMEtr | Pimelate [cytosol] => Pimelate [extracellular] | several | - | unknown gene | -
Xanthine ion-coupled transport | H+ [extracellular] + XAN [extracellular] <=> H+ [cytosol] + XAN [cytosol] | several | 2.A.40.-.- | unknown gene | -
Uridine ion-coupled transport | H+ [extracellular] + Uridine [extracellular] <=> H+ [cytosol] + Uridine [cytosol] | several | - | peg.1167 | -
Aspartate-H+ symport | L-Aspartate [extracellular] + H+ [extracellular] <=> L-Aspartate [cytosol] + H+ [cytosol] | several | - | peg.716 | -
EX_C01659_e | Acrylamide [extracellular] <=> Acrylamide [cytosol] | several | - | unknown gene | -
O2 transport via diffusion | O2 [extracellular] <=> O2 [cytosol] | several | - | unknown gene | -
TYRt6 | H+ [extracellular] + L-Tyrosine [extracellular] <=> H+ [cytosol] + L-Tyrosine [cytosol] | several | 2.A.3.1.- | unknown gene | -
L-Isoleucine-ABC transport | H2O [cytosol] + ATP [cytosol] + L-Isoleucine [extracellular] => ADP [cytosol] + Phosphate [cytosol] + H+ [cytosol] + L-Isoleucine [cytosol] | several | 3.6.3.22 | unknown gene | -
CO2 transport via diffusion | CO2 [extracellular] <=> CO2 [cytosol] | several | - | unknown gene | -
L-malate transport in via proton symport | H+ [extracellular] + L-Malate [extracellular] <=> H+ [cytosol] + L-Malate [cytosol] | several | 2.A.56.-.- | peg.716 | -
acetoacetate transport via proton symport | H+ [extracellular] + Acetoacetate [extracellular] <=> H+ [cytosol] + Acetoacetate [cytosol] | several | - | unknown gene | -
Cysteine uptake | H2O [cytosol] + ATP [cytosol] + L-Cysteine [extracellular] => ADP [cytosol] + Phosphate [cytosol] + H+ [cytosol] + L-Cysteine [cytosol] | several | 3.6.3.21 | unknown gene | -
Sulfate-ABC transport | H2O [cytosol] + ATP [cytosol] + Sulfate [extracellular] => ADP [cytosol] + Phosphate [cytosol] + Sulfate [cytosol] + H+ [cytosol] | several | 3.6.3.25 | unknown gene | -
PIt6 | Phosphate [cytosol] + H+ [cytosol] => Phosphate [extracellular] + H+ [extracellular] | several | 2.A.20.-.- | unknown gene | -
NO transport (diffusion) | NO [extracellular] <=> NO [cytosol] | several | - | unknown gene | -
L-lysine reversible transport via proton symport | L-Lysine [extracellular] + H+ [extracellular] => L-Lysine [cytosol] + H+ [cytosol] | several | - | unknown gene | -
THRt2 | H+ [extracellular] + L-Threonine [extracellular] <=> H+ [cytosol] + L-Threonine [cytosol] | several | - | unknown gene | -
ARGt2 | L-Arginine [extracellular] + H+ [extracellular] => L-Arginine [cytosol] + H+ [cytosol] | several | - | peg.1004 | -
acetaldehyde reversible transport | Acetaldehyde [extracellular] <=> Acetaldehyde [cytosol] | several | - | unknown gene | -
H2Ot5 | H2O [cytosol] => H2O [extracellular] | several | - | unknown gene | -
nark | Nitrite [cytosol] <=> Nitrite [extracellular] | several | - | peg.309 | -
2-oxoglutarate transport in via proton symport | 2-Oxoglutarate [extracellular] + H+ [extracellular] <=> 2-Oxoglutarate [cytosol] + H+ [cytosol] | several | 2.A.1.6.- | peg.1078 | -
L-Methionine ABC transport | H2O [cytosol] + ATP [cytosol] + L-Methionine [extracellular] => ADP [cytosol] + Phosphate [cytosol] + L-Methionine [cytosol] + H+ [cytosol] | several | 3.6.3.22 | unknown gene | -
L-Valine-ABC transport | H2O [cytosol] + ATP [cytosol] + L-Valine [extracellular] => ADP [cytosol] + Phosphate [cytosol] + H+ [cytosol] + L-Valine [cytosol] | several | 3.6.3.22 | unknown gene | -
Uracil ion-coupled transport | H+ [extracellular] + Uracil [extracellular] <=> H+ [cytosol] + Uracil [cytosol] | several | 2.A.40.-.- | unknown gene | -
D-galactose transport in via proton symport | H+ [extracellular] + Galactose [extracellular] <=> H+ [cytosol] + Galactose [cytosol] | several | - | peg.1161 | -
adenine transport in via proton symport | H+ [extracellular] + Adenine [extracellular] <=> H+ [cytosol] + Adenine [cytosol] | several | - | unknown gene | -
L-Proline-ABC transport | H2O [cytosol] + ATP [cytosol] + L-Proline [extracellular] => ADP [cytosol] + Phosphate [cytosol] + H+ [cytosol] + L-Proline [cytosol] | several | 3.6.3.22 | peg.810 | -
Nickel-ABC transport | H2O [cytosol] + ATP [cytosol] + Ni2+ [extracellular] => ADP [cytosol] + Phosphate [cytosol] + H+ [cytosol] + Ni2+ [cytosol] | several | 3.6.3.24, 7.2.2.i | peg.1064 | -
D-alanine transport in via proton symport | H+ [extracellular] + D-Alanine [extracellular] <=> H+ [cytosol] + D-Alanine [cytosol] | several | 2.A.3.1.- | peg.931 | -
Glucose-6-phosphate transport via phosphate antiport | 2 Phosphate [cytosol] + D-glucose-6-phosphate [extracellular] <=> 2 Phosphate [extracellular] + D-glucose-6-phosphate [cytosol] | several | - | AUTOCOMPLETION | -
FUMt3 | H+ [extracellular] + Fumarate [cytosol] => H+ [cytosol] + Fumarate [extracellular] | several | - | unknown gene | -
succinate:fumarate antiporter | Succinate [cytosol] + Fumarate [extracellular] <=> Succinate [extracellular] + Fumarate [cytosol] | several | - | peg.716 | -
succinate transporter in/out via proton symport | Succinate [extracellular] + H+ [extracellular] <=> Succinate [cytosol] + H+ [cytosol] | several | 2.A.56.-.- | peg.716 | -
NDH_1 | NADPH [cytosol] + 3 H+ [cytosol] + Menaquinone6 [cytosol] <=> NADP [cytosol] + 2 H+ [extracellular] + Menaquinol6 [cytosol] | several | - | peg.1250 | -
BC10_new | 2 H+ [cytosol] + 2 Cytochrome c3+ [cytosol] + Menaquinol6 [cytosol] <=> 4 H+ [extracellular] + 2 Cytochrome c2+ [cytosol] + Menaquinone6 [cytosol] | several | - | peg.1215 | -
CYOO_HP | O2 [cytosol] + 5.98 H+ [cytosol] + 4 Cytochrome c2+ [cytosol] <=> 1.99 H2O [cytosol] + 2 H+ [extracellular] + 4 Cytochrome c3+ [cytosol] + 0.005 O2- [cytosol] | several | 1.9.3.1 | peg.144 | -
HYDA1 | 2 H+ [cytosol] + H2 [extracellular] + Menaquinone6 [cytosol] => 2 H+ [extracellular] + Menaquinol6 [cytosol] | several | - | peg.626 | -
NO3t3 | H+ [extracellular] + Nitrate [cytosol] => H+ [cytosol] + Nitrate [extracellular] | several | - | unknown gene | -
nitrate transport in via proton symport | H+ [extracellular] + Nitrate [extracellular] <=> H+ [cytosol] + Nitrate [cytosol] | several | - | unknown gene | -

Genes: peg.69, peg.1167, peg.1004, peg.716, peg.1250, peg.1278, peg.679, peg.931, peg.1493, peg.144, peg.1158, peg.54, peg.925, peg.131, peg.626, peg.139, peg.1215, peg.1170, peg.309, peg.1078, peg.1161, peg.810, peg.1064, AUTOCOMPLETION